Chloroalkane and chloroalkene degradation in Prevotella sp. P4-51 & PA-67 & P5-64 & P5-108 & CAG:474 (metagenomic species pangenome msp_0136)
Subsystem of Gut microbiome atlas model msp_0136, a genome-scale metabolic model of Prevotella sp. P4-51 & PA-67 & P5-64 & P5-108 & CAG:474 (metagenomic species pangenome msp_0136). It holds 4 reactions.
The model file names no subsystems; reactions are grouped by the subsystem or pathway that their identifiers have in BiGG, VMH, KEGG or MetaCyc, so a group may be only a fragment of its pathway.

1. 1,2-Dichloroethane halidohydrolase, EC 3.8.1.5
   H2O + Dutch liquid <-> H+ + Cl- + 2-Chloroethanol  (cytosol)

2. trans-1,3-Dichloropropene chlorohydrolase, EC 3.8.1.5
   H2O + trans-1,3-Dichloropropene <-> H+ + Cl- + trans-3-Chloro-2-propene-1-ol  (cytosol)

3. cis-1,3-Dichloropropene chlorohydrolase, EC 3.8.1.5
   H2O + cis-1,3-Dichloropropene <-> H+ + Cl- + cis-3-Chloro-2-propene-1-ol  (cytosol)

4. rxn06926, EC 1.18.6.1
   H2O + ATP + H+ + Ethyne + Reducedferredoxin <-> ADP + Phosphate + Ethylene + Oxidizedferredoxin  (cytosol)